Sulfur metabolism in Alistipes putredinis
Subsystem of 28117.0 (lanl/friendlyNets), a genome-scale metabolic model of Alistipes putredinis. It holds 3 reactions and 2 genes.
The model file names no subsystems; reactions are grouped by the subsystem or pathway that their identifiers have in BiGG, VMH, KEGG or MetaCyc, so a group may be only a fragment of its pathway.

reaction | equation | compartment | EC | gene rule | PMID
adenosine 3',5'-bisphosphate,sulfite:oxidized-thioredoxin oxidoreductase (3'-phosphoadenosine-5'-phosphosulfate -forming) | 3-phosphoadenylylsulfate + trdrd -> Adenosine 3-5-bisphosphate + H+ + Sulfite + trdox | cytosol | 1.8.4.8 | UKI39248.1 or UKI39952.1 | -
Trithionate thiosulfohydrolase | Sulfate + H+ + H2S2O3 -> Trithionate + H2O | cytosol | 3.12.1.1 | - | -
hydrogen-sulfide:flavocytochrome c oxidoreductase | 2 Cytochrome c3+ + H2S -> S + H+ + 2 Cytochrome c2+ | cytosol | 1.8.2.3 | - | -